One subsystem of Gut microbiome atlas model msp_0274, a genome-scale metabolic model of Sellimonas intestinalis == Drancourtella massiliensis (metagenomic species pangenome msp_0274): 6 reactions.
The model file names no subsystems; reactions are grouped by the subsystem or pathway that their identifiers have in BiGG, VMH, KEGG or MetaCyc, so a group may be only a fragment of its pathway.

reaction | equation | compartment | EC | gene rule | PMID
GTP 7,8-8,9-dihydrolase (pyrophosphate-forming) | 3 H2O + GTP => PPi + Formate + H+ + 2,5-Diamino-6-(5'-phosphoribosylamino)-4-pyrimidineone | cytosol | 3.5.4.25 | - | -
pyrimidine phosphatase | H2O + 5-Amino-6--5-phosphoribitylaminouracil => Phosphate + H+ + 4--1-D-Ribitylamino-5-aminouracil | cytosol | 3.1.3.- | - | -
3,4-Dihydroxy-2-butanone 4-phosphate synthase | D-Ribulose5-phosphate => Formate + H+ + 3-4-dihydroxy-2-butanone4-phosphate | cytosol | 4.1.99.12 | - | -
ATP:FMN adenylyltransferase | ATP + FMN => PPi + FAD | cytosol | 2.7.7.2 | - | -
Riboflavin-5-phosphate phosphohydrolase (acid optimum) | H2O + FMN => Phosphate + H+ + Riboflavin | cytosol | 3.1.3.2 | - | -
ATP:riboflavin 5'-phosphotransferase | ATP + Riboflavin => ADP + FMN | cytosol | 2.7.1.26 | - | -

Subsystem: Riboflavin metabolism